A KEGG organism pathway
Organism: Mannheimia haemolytica D171 (Prokaryotes > Bacteria > other Gammaproteobacteria > Mannheimia)
Derived from the reference map by orthology, which does not show that the pathway is active here.

## Reaction sequence 1
1) Pyruvate + Thiamin diphosphate => 2-(alpha-Hydroxyethyl)thiamine diphosphate. Pyruvate + Thiamin diphosphate <=> 2-(alpha-Hydroxyethyl)thiamine diphosphate + CO2 (R00014, EC 1.2.4.1). Catalysed by pyruvate dehydrogenase E1 component: aceE (J450_00105).
2) 2-(alpha-Hydroxyethyl)thiamine diphosphate + Enzyme N6-(lipoyl)lysine <=> [Dihydrolipoyllysine-residue acetyltransferase] S-acetyldihydrolipoyllysine + Thiamin diphosphate (R03270, EC 1.2.4.1). Catalysed by pyruvate dehydrogenase E1 component: aceE.
3) [Dihydrolipoyllysine-residue acetyltransferase] S-acetyldihydrolipoyllysine <=> Acetyl-CoA + Enzyme N6-(dihydrolipoyl)lysine. Acetyl-CoA + Enzyme N6-(dihydrolipoyl)lysine <=> CoA + [Dihydrolipoyllysine-residue acetyltransferase] S-acetyldihydrolipoyllysine (R02569, EC 2.3.1.12). Catalysed by pyruvate dehydrogenase E2 component (dihydrolipoyllysine-residue acetyltransferase): aceF (J450_00110).
Alternative to steps 1-3: Pyruvate => Acetyl-CoA. Pyruvate + CoA + NAD+ <=> Acetyl-CoA + CO2 + NADH + H+ (R00209, EC 1.2.1.104). Catalysed by pyruvate dehydrogenase E1 component: aceE; dihydrolipoyl dehydrogenase: J450_00115; pyruvate dehydrogenase E2 component (dihydrolipoyllysine-residue acetyltransferase): aceF.
4) Enzyme N6-(dihydrolipoyl)lysine <=> Enzyme N6-(lipoyl)lysine. Enzyme N6-(dihydrolipoyl)lysine + NAD+ <=> Enzyme N6-(lipoyl)lysine + NADH + H+ (R07618, EC 1.8.1.4). Catalysed by dihydrolipoyl dehydrogenase: J450_00115.

## Reaction sequence 2
1) Acetyl-CoA <=> Acetyl phosphate. Acetyl-CoA + Orthophosphate <=> CoA + Acetyl phosphate (R00230, EC 2.3.1.8). Catalysed by phosphate acetyltransferase: J450_00735.
2) Acetyl phosphate <=> Acetate. ATP + Acetate <=> ADP + Acetyl phosphate (R00315, EC 2.7.2.1). Catalysed by acetate kinase: J450_00740.

## Reaction sequence 3
1) Phosphoenolpyruvate + CO2 => Oxaloacetate. Orthophosphate + Oxaloacetate <=> H2O + Phosphoenolpyruvate + CO2 (R00345, EC 4.1.1.31). Catalysed by phosphoenolpyruvate carboxylase: J450_02340.
2) Oxaloacetate <=> (S)-Malate. (S)-Malate + NAD+ <=> Oxaloacetate + NADH + H+ (R00342, EC 1.1.1.37). Catalysed by malate dehydrogenase: J450_04395.

## Further reactions
(S)-Malate <=> Pyruvate + CO2. (S)-Malate + NADP+ <=> Pyruvate + CO2 + NADPH + H+ (R00216, EC 1.1.1.40). Catalysed by malate dehydrogenase (oxaloacetate-decarboxylating)(NADP+): J450_01940.
Phosphoenolpyruvate => Pyruvate. ATP + Pyruvate <=> ADP + Phosphoenolpyruvate (R00200, EC 2.7.1.40). Catalysed by pyruvate kinase: J450_03470.
Acetyl phosphate => Acetate. Acetyl phosphate + H2O <=> Acetate + Orthophosphate (R00317, EC 3.6.1.7). Catalysed by acylphosphatase: J450_09425.
Acetyl-CoA + Formate <=> Pyruvate. Acetyl-CoA + Formate <=> CoA + Pyruvate (R00212, EC 2.3.1.54). Catalysed by formate C-acetyltransferase: J450_09740.
Acetyl-CoA => Malonyl-CoA. ATP + Acetyl-CoA + HCO3- <=> ADP + Orthophosphate + Malonyl-CoA (R00742, EC 6.4.1.2). Catalysed by acetyl-CoA carboxylase, biotin carboxylase subunit: J450_08225; acetyl-CoA carboxylase carboxyl transferase subunit alpha: J450_06260; acetyl-CoA carboxylase carboxyl transferase subunit beta: J450_00950; acetyl-CoA carboxylase biotin carboxyl carrier protein: J450_08230.
Acetyl-CoA => alpha-Isopropylmalate. alpha-Isopropylmalate + CoA <=> Acetyl-CoA + 3-Methyl-2-oxobutanoic acid + H2O (R01213, EC 2.3.3.13). Catalysed by 2-isopropylmalate synthase: J450_11240.
Oxaloacetate <=> Phosphoenolpyruvate. ATP + Oxaloacetate <=> ADP + Phosphoenolpyruvate + CO2 (R00341, EC 4.1.1.49). Catalysed by phosphoenolpyruvate carboxykinase (ATP): J450_11705.
Phosphoenolpyruvate => Pyruvate. Nucleoside triphosphate + Pyruvate <=> NDP + Phosphoenolpyruvate (R02320, EC 2.7.1.40). Catalysed by pyruvate kinase: J450_03470.
Oxaloacetate => Pyruvate. Oxaloacetate + 2 Sodium cation <=> Pyruvate + CO2 + 2 Sodium cation (R12212, EC 7.2.4.2). Catalysed by oxaloacetate decarboxylase (Na+ extruding) subunit alpha: J450_09260; oxaloacetate decarboxylase (Na+ extruding) subunit gamma: J450_09265; carboxybiotin decarboxylase: J450_09255.
(S)-Malate <=> Fumarate. (S)-Malate <=> Fumarate + H2O (R01082, EC 4.2.1.2). Catalysed by fumarate hydratase, class II: J450_06405.
Fumarate => Succinate. Quinone + Succinate <=> Hydroquinone + Fumarate (R02164, EC 1.3.5.1). Catalysed by succinate dehydrogenase flavoprotein subunit: J450_06485; succinate dehydrogenase iron-sulfur subunit: J450_06480; succinate dehydrogenase subunit C: J450_06475; succinate dehydrogenase subunit D: J450_06470.
(S)-Lactate => Pyruvate. (S)-Lactate + 2 Ferricytochrome c <=> Pyruvate + 2 Ferrocytochrome c + 2 H+ (R00196, EC 1.1.2.3). Catalysed by L-lactate dehydrogenase (cytochrome): lldD (J450_05825).
Acetaldehyde <=> Acetyl-CoA. Acetaldehyde + CoA + NAD+ <=> Acetyl-CoA + NADH + H+ (R00228, EC 1.2.1.10). Catalysed by acetaldehyde dehydrogenase / alcohol dehydrogenase: J450_02880.
Ethanol <=> Acetaldehyde. Ethanol + NAD+ <=> Acetaldehyde + NADH + H+ (R00754, EC 1.1.1.1). Catalysed by acetaldehyde dehydrogenase / alcohol dehydrogenase: J450_02880.
(R)-S-Lactoylglutathione => (R)-Lactate. (R)-S-Lactoylglutathione + H2O <=> Glutathione + (R)-Lactate (R01736, EC 3.1.2.6). Catalysed by hydroxyacylglutathione hydrolase: J450_04650, J450_11695.
Methylglyoxal => Pyruvate. Methylglyoxal + NAD+ + H2O <=> Pyruvate + NADH + H+ (R00203, EC 1.2.1.22). Catalysed by lactaldehyde dehydrogenase / glycolaldehyde dehydrogenase: J450_07315.
(S)-Lactaldehyde => (S)-Lactate. (S)-Lactaldehyde + NAD+ + H2O <=> (S)-Lactate + NADH + H+ (R01446, EC 1.2.1.22). Catalysed by lactaldehyde dehydrogenase / glycolaldehyde dehydrogenase: J450_07315.
(R)-S-Lactoylglutathione <=> Methylglyoxal. (R)-S-Lactoylglutathione <=> Glutathione + Methylglyoxal (R02530, EC 4.4.1.5). Catalysed by lactoylglutathione lyase: J450_03505.

## Compounds on the reference map, across all species
Pyruvate; Acetyl-CoA; Acetate; Oxaloacetate; Succinate; Formate; Thiamin diphosphate; Phosphoenolpyruvate; Malonyl-CoA; Acetaldehyde; Fumarate; (S)-Malate; (S)-Lactate; Acetyl phosphate; (R)-Lactate; Acetoacetyl-CoA; (S)-Lactaldehyde; Ethanol; Methylglyoxal; (R)-Lactaldehyde; (R)-2-Hydroxybutane-1,2,4-tricarboxylate; (R)-2-Ethylmalate; alpha-Isopropylmalate; Acetylenedicarboxylate; (R)-S-Lactoylglutathione; 2-Hydroxyethylenedicarboxylate; 2-(alpha-Hydroxyethyl)thiamine diphosphate; Acetyl adenylate; 2-Propylmalate; Enzyme N6-(lipoyl)lysine; Enzyme N6-(dihydrolipoyl)lysine; [Dihydrolipoyllysine-residue acetyltransferase] S-acetyldihydrolipoyllysine

This pathway is Pyruvate metabolism - Mannheimia haemolytica D171.
KEGG pathway mham00620
Class: Metabolism > Carbohydrate metabolism

## Modules complete in this genome
Phosphate acetyltransferase-acetate kinase pathway, acetyl-CoA => acetate (M00579)
CAM (Crassulacean acid metabolism), dark (M00168)
Pyruvate oxidation, pyruvate => acetyl-CoA (M00307)

## Related pathways
Glycolysis / Gluconeogenesis; Citrate cycle (TCA cycle); Fatty acid biosynthesis; Alanine, aspartate and glutamate metabolism; Glycine, serine and threonine metabolism; Valine, leucine and isoleucine biosynthesis; Lysine biosynthesis; Glyoxylate and dicarboxylate metabolism; Propanoate metabolism; Butanoate metabolism; Nicotinate and nicotinamide metabolism
